C5-Branched dibasic acid metabolism in Methanolobus psychrophilus R15
Subsystem of Path2Models BMID000000142294, a genome-scale metabolic model of Methanolobus psychrophilus R15. It holds 5 reactions and 8 genes.
The model assigns no subsystems; reactions are grouped by the KEGG pathway of their KEGG reaction, so a group may be only a fragment of its pathway. Arrows are two-way because the pipeline did not curate directions.

1. R03898 (MNXR15483_i), EC 4.2.1.35
   H2O + citraconate(2-) ⇌ D-erythro-3-methylmalate(2-)  (intracellular)
   Genes: Mpsy_1620 or Mpsy_2354

2. (2R,3S)-3-methylmalate:NAD+ oxidoreductase (MNXR14719_i), EC 1.1.1.85, 1.1.1.n5
   NADH(2-) + CO(2) + 2-oxobutanoate ⇌ D-erythro-3-methylmalate(2-) + NAD(+)  (intracellular)
   Genes: Mpsy_1925

3. (R)-2-Methylmalate hydro-lyase (MNXR7636_i), EC 4.2.1.35
   H2O + citraconate(2-) ⇌ D-citramalate(2-)  (intracellular)
   Genes: Mpsy_1620 or Mpsy_2354

4. pyruvate:pyruvate acetaldehydetransferase (decarboxylating) (MNXR392_i), EC 2.2.1.6, 4.1.3.18
   H(+) + 2 pyruvate ⇌ CO(2) + 2-acetyllactate  (intracellular)
   Genes: Mpsy_0437 or Mpsy_0754 or Mpsy_0755 or Mpsy_1667

5. 2-Acetolactate carboxy-lyase (MNXR391_i), EC 4.1.1.5
   H(+) + 2-acetyllactate ⇌ CO(2) + (R)-acetoin  (intracellular)
   Genes: Mpsy_0051